One subsystem of Latilactobacillus_curvatus_ELA214059_testmultiplegenomes (TheMEMOLab/SalmonMicrobialGenomeAtlas_SMGA), a genome-scale metabolic model of Latilactobacillus curvatus: 3 reactions and 3 genes.
The model file names no subsystems; reactions are grouped by the subsystem or pathway that their identifiers have in BiGG, VMH, KEGG or MetaCyc, so a group may be only a fragment of its pathway.

1. 7 8 dihydropteroate L glutamate ligase ADP forming, EC 6.3.2.12, 6.3.2.17
   ATP + L-Glutamate + Dihydropteroate => ADP + Phosphate + H+ + 7,8-Dihydrofolate  (cytosol)
   Genes: Latilactobacillus_curvatus_ELA214059__testmultiplegenomes.RAST.CDS.1215 and Latilactobacillus_curvatus_ELA214059__testmultiplegenomes.RAST.CDS.1215

2. 2 5 Diaminopyrimidine nucleoside triphosphate mutase, EC 3.5.4.16
   2,5-Diaminopyrimidine nucleoside triphosphate <=> 2,5-Diamino-6-(5-triphosphoryl-3,4-trihydroxy-2-oxopentyl)- amino-4-oxopyrimidine  (cytosol)
   Genes: Latilactobacillus_curvatus_ELA214059__testmultiplegenomes.RAST.CDS.196

3. 2 Amino 4 hydroxy 6 erythro 1 2 3 trihydroxypropyl dihydropteridine triphosphate hydrolase, EC 3.5.4.16
   2,5-Diamino-6-(5-triphosphoryl-3,4-trihydroxy-2-oxopentyl)- amino-4-oxopyrimidine => H2O + 2-Amino-4-hydroxy-6-(erythro-1,2,3-trihydroxypropyl)dihydropteridine triphosphate  (cytosol)
   Genes: Latilactobacillus_curvatus_ELA214059__testmultiplegenomes.RAST.CDS.1498

Genes: Latilactobacillus_curvatus_ELA214059__testmultiplegenomes.RAST.CDS.1215, Latilactobacillus_curvatus_ELA214059__testmultiplegenomes.RAST.CDS.1498, Latilactobacillus_curvatus_ELA214059__testmultiplegenomes.RAST.CDS.196

Subsystem: Folate biosynthesis